Organism: Rattus norvegicus
Category: Metabolic

## Reactions and transport
1. NADH + Dihydroxyacetone phosphate + Hydrogen Ion => NAD + Glycerol 3-phosphate; enzyme: Glycerol-3-phosphate dehydrogenase [NAD(+)], cytoplasmic (Gpd1l)
2. Eicosanoyl-CoA + Glycerol 3-phosphate => Coenzyme A + LPA(20:0/0:0); enzyme: Glycerol-3-phosphate acyltransferase 2, mitochondrial (Gpat2)
3. Transport: LPA(20:0/0:0) [Mitochondrial Outer Membrane] => LPA(20:0/0:0) [Endoplasmic Reticulum Membrane]
4. LPA(20:0/0:0) + Meadoyl-CoA => Coenzyme A + PA(20:0/20:3(5Z,8Z,11Z)); enzyme: 1-acylglycerol-3-phosphate O-acyltransferase 1
5. PA(20:0/20:3(5Z,8Z,11Z)) + Water => DG(20:0/20:3(5Z,8Z,11Z)/0:0) + Phosphate; enzyme: Lipin 2
6. DG(20:0/20:3(5Z,8Z,11Z)/0:0) + Docosanoyl-CoA => Coenzyme A + TG(20:0/20:3(5Z,8Z,11Z)/22:0); enzyme: Diacylglycerol O-acyltransferase (Dgat1)

## Linked pathways
Glycolysis via Dihydroxyacetone phosphate

## Proteins
Glycerol-3-phosphate dehydrogenase [NAD(+)] (Gpd1l, D3ZAP9); Glycerol-3-phosphate acyltransferase 2, mitochondrial (Gpat2, D3ZI76); 1-acylglycerol-3-phosphate O-acyltransferase 1; Lipin 2; Diacylglycerol O-acyltransferase 1 (Dgat1, Q9ERM3)

## Metabolites
Coenzyme A; DG(20:0/20:3(5Z,8Z,11Z)/0:0); Dihydroxyacetone phosphate; Docosanoyl-CoA; Eicosanoyl-CoA; Glycerol 3-phosphate; Hydrogen Ion; LPA(20:0/0:0); Meadoyl-CoA; NAD; NADH; PA(20:0/20:3(5Z,8Z,11Z)); Phosphate; TG(20:0/20:3(5Z,8Z,11Z)/22:0); Water

## Description
A triglyceride (TG, triacylglycerol, TAG, or triacylglyceride) is an ester derived from glycerol and three fatty acids. Triglycerides are the main constituents of body fat in humans and other animals, as well as vegetable fat. They are also present in the blood to enable the bidirectional transference of adipose fat and blood glucose from the liver, and are a major component of human skin oils (Wikipedia). De novo biosynthesis of triglycerides is also known as the phosphatidic acid pathway, and it is mainly associated with the liver and adipose tissue. All membrane-localized enzymes are coloured dark green in the image. First, dihydroxyacetone phosphate (or glycerone phosphate) from glycolysis is used by the cytosolic enzyme glycerol-3-phosphate dehydrogenase [NAD(+)] to synthesize sn-glycerol 3-phosphate. Second, the mitochondrial outer membrane enzyme glycerol-3-phosphate acyltransferase esterifies an acyl-group to the sn-1 position of sn-glycerol 3-phosphate to form 1-acyl-sn-glycerol 3-phosphate (lysophosphatidic acid or LPA). The next three steps are localized to the endoplasmic reticulum membrane. The enzyme 1-acyl-sn-glycerol-3-phosphate acyltransferase converts LPA into phosphatidic acid (1,2-diacyl-sn-glycerol 3-phosphate) by esterifying an acyl-group to the sn-2 position of the glycerol backbone. Next, magnesium-dependent phosphatidate phosphatase catalyzes the conversion of phosphatidic acid into diacylglycerol. Last, the enzyme diacylglycerol O-acyltransferase synthesizes triacylglycerol from diacylglycerol and a fatty acyl-CoA.

Pathway: De Novo Triacylglycerol Biosynthesis TG(20:0/20:3(5Z,8Z,11Z)/22:0) (SMP0091509, PW092530)